2702.435 (emmamglass/bacterialvaginosis_interactions): Arginine and proline metabolism
Organism: Gardnerella vaginalis
14 reactions and 12 genes.
The model file names no subsystems; reactions are grouped by the subsystem or pathway that their identifiers have in BiGG, VMH, KEGG or MetaCyc, so a group may be only a fragment of its pathway.
The model names genes by KEGG entries, such as bac:BamMC406_5161. These are probably homologs, not this organism's own genes.

reaction | equation | compartment | EC | gene rule | PMID
rxn05124 | O2 + gamma-L-Glutamylputrescine + H2O → gamma-glutamyl-gamma-butyraldehyde + H2O2 + NH3 | cytosol | 1.4.3.-, 1.4.3.M3 | bac:BamMC406_5161 | -
L-erythro-4-Hydroxyglutamate:2-oxoglutarate aminotransferase | (2S,4R)-2-amino-4-hydroxypentanedioate + 2-Oxoglutarate ⇌ (2R)-2-hydroxy-4-oxopentanedioate + L-Glutamate | cytosol | 2.6.1.1, 2.6.1.23 | gvh:HMPREF9231_1230 | -
Amino-Acid N-Acetyltransferase | Acetyl-CoA + L-Glutamate → N-Acetyl-L-glutamate + CoA + H+ | cytosol | 2.3.1.1 | cig:E7741_00380 | -
ATP-L-glutamate 5-phosphotransferase | ATP + L-Glutamate ⇌ ADP + L-Glutamyl 5-phosphate | cytosol | 2.7.2.11 | gvh:HMPREF9231_1231 | -
Glutamate-5-Semialdehyde Dehydrogenase, Glyoxysome | L-Glutamyl 5-phosphate + NADPH + H+ → L-Glutamate5-semialdehyde + NADP + Phosphate | cytosol | 1.2.1.41 | gvh:HMPREF9231_0705 | -
4-Guanidinobutanamide amidohydrolase | 4-Guanidinobutanamide + H2O → 4-Guanidinobutanoate + NH3 | cytosol | 3.5.1.4 | vei:Veis_0353 or lagg:B0E33_10030 | -
L-Ornithine Ammonia-Lyase (Cyclizing; L-Proline-Forming) | Ornithine → L-Proline + NH3 | cytosol | 4.3.1.12 | car:cauri_1343 | -
Proline Racemase | L-Proline → D-Proline | cytosol | 5.1.1.4 | hdi:HDIA_0807 | -
1-pyrroline-5-carboxylate reductase | NADP + L-Proline ⇌ 1-Pyrroline-5-carboxylate + NADPH + 2 H+ | cytosol | 1.5.1.2 | gvg:HMPREF0421_20704 | -
1-pyrroline-5-carboxylate reductase | NAD + L-Proline ⇌ NADH + 2 H+ + 1-Pyrroline-5-carboxylate | cytosol | 1.5.1.2 | gvg:HMPREF0421_20704 | -
HPROa | trans-4-Hydroxy-L-proline + NAD ⇌ 3-Hydroxy-L-1-pyrroline-5-carboxylate + NADH + 2 H+ | cytosol | 1.5.1.2 | gvg:HMPREF0421_20704 | -
L-hydroxyproline dehydrogenase (NADP) | NADP + trans-4-Hydroxy-L-proline ⇌ NADPH + 2 H+ + 3-Hydroxy-L-1-pyrroline-5-carboxylate | cytosol | 1.5.1.2 | gvg:HMPREF0421_20704 | -
Ornithine Decarboxylase | Ornithine + H+ → Putrescine + CO2 | cytosol | 4.1.1.17 | nsh:GXM_10276 | -
Acetyl-Coa:Putrescine N-Acetyltransferase | Acetyl-CoA + Putrescine → N-Acetylputrescine + CoA + H+ | cytosol | 2.3.1.57 | frf:LO80_03075 | -

Genes: hdi:HDIA_0807, bac:BamMC406_5161, cig:E7741_00380, gvh:HMPREF9231_1230, vei:Veis_0353, lagg:B0E33_10030, car:cauri_1343, gvg:HMPREF0421_20704, gvh:HMPREF9231_0705, nsh:GXM_10276, gvh:HMPREF9231_1231, frf:LO80_03075